A KEGG organism pathway
Organism: Pseudomonas sp. NS1(2017) (Prokaryotes > Bacteria > other Gammaproteobacteria > Pseudomonas)
The steps and any description are KEGG's general ones. This genome's genes are matched to them by orthology.
Only part of this genome's gene assignments is listed here.

Reaction sequence 1:
(1) Acetyl-[acyl-carrier protein] + Malonyl-[acyl-carrier protein] => Acetoacetyl-[acp]. Acetyl-[acyl-carrier protein] + Malonyl-[acyl-carrier protein] <=> Acetoacetyl-[acp] + CO2 + Acyl-carrier protein (R04355, EC 2.3.1.179, 2.3.1.41). Catalysed by 3-oxoacyl-[acyl-carrier-protein] synthase I: CI807_08820, CI807_16180; 3-oxoacyl-[acyl-carrier-protein] synthase II: CI807_08805, fabF (CI807_22190), fabF (CI807_29725).
(2) Acetoacetyl-[acp] <=> (3R)-3-Hydroxybutanoyl-[acyl-carrier protein]. (3R)-3-Hydroxybutanoyl-[acyl-carrier protein] + NADP+ <=> Acetoacetyl-[acp] + NADPH + H+ (R04533, EC 1.1.1.100). Catalysed by 3-oxoacyl-[acyl-carrier protein] reductase: CI807_07755, CI807_08810, CI807_09985, CI807_12280, CI807_12285, CI807_16985, CI807_18720, CI807_24050, CI807_25610, CI807_26440, CI807_29440, fabG (CI807_29735).
(3) (3R)-3-Hydroxybutanoyl-[acyl-carrier protein] <=> But-2-enoyl-[acyl-carrier protein]. (3R)-3-Hydroxybutanoyl-[acyl-carrier protein] <=> But-2-enoyl-[acyl-carrier protein] + H2O (R04428, EC 4.2.1.59). Catalysed by 3-hydroxyacyl-[acyl-carrier protein] dehydratase / trans-2-decenoyl-[acyl-carrier protein] isomerase: fabA (CI807_16185); 3-hydroxyacyl-[acyl-carrier-protein] dehydratase: fabZ (CI807_13280).
(4) But-2-enoyl-[acyl-carrier protein] <=> Butyryl-[acp]. Butyryl-[acp] + NAD+ <=> But-2-enoyl-[acyl-carrier protein] + NADH + H+ (R04429, EC 1.3.1.9). Catalysed by enoyl-[acyl-carrier protein] reductase / trans-2-enoyl-CoA reductase (NAD+): CI807_15150.
(5) Butyryl-[acp] + Malonyl-[acyl-carrier protein] => 3-Oxohexanoyl-[acp]. Butyryl-[acp] + Malonyl-[acyl-carrier protein] <=> 3-Oxohexanoyl-[acp] + CO2 + Acyl-carrier protein (R04952, EC 2.3.1.179, 2.3.1.41). Catalysed by 3-oxoacyl-[acyl-carrier-protein] synthase I: CI807_08820, CI807_16180; 3-oxoacyl-[acyl-carrier-protein] synthase II: CI807_08805, fabF.
(6) 3-Oxohexanoyl-[acp] <=> (3R)-3-Hydroxyhexanoyl-[acyl-carrier protein]. (3R)-3-Hydroxyhexanoyl-[acyl-carrier protein] + NADP+ <=> 3-Oxohexanoyl-[acp] + NADPH + H+ (R04953, EC 1.1.1.100). Catalysed by 3-oxoacyl-[acyl-carrier protein] reductase: CI807_07755, CI807_08810, CI807_09985, CI807_12280, CI807_12285, CI807_16985, CI807_18720, CI807_24050, CI807_25610, CI807_26440, CI807_29440, fabG.
(7) (3R)-3-Hydroxyhexanoyl-[acyl-carrier protein] <=> trans-Hex-2-enoyl-[acp]. (3R)-3-Hydroxyhexanoyl-[acyl-carrier protein] <=> trans-Hex-2-enoyl-[acp] + H2O (R04954, EC 4.2.1.59). Catalysed by 3-hydroxyacyl-[acyl-carrier protein] dehydratase / trans-2-decenoyl-[acyl-carrier protein] isomerase: fabA; 3-hydroxyacyl-[acyl-carrier-protein] dehydratase: fabZ.
(8) trans-Hex-2-enoyl-[acp] <=> Hexanoyl-[acp]. Hexanoyl-[acp] + NAD+ <=> trans-Hex-2-enoyl-[acp] + NADH + H+ (R04955, EC 1.3.1.9). Catalysed by enoyl-[acyl-carrier protein] reductase / trans-2-enoyl-CoA reductase (NAD+): CI807_15150.
(9) Hexanoyl-[acp] + Malonyl-[acyl-carrier protein] => 3-Oxooctanoyl-[acp]. Hexanoyl-[acp] + Malonyl-[acyl-carrier protein] <=> 3-Oxooctanoyl-[acp] + CO2 + Acyl-carrier protein (R04957, EC 2.3.1.179, 2.3.1.41). Catalysed by 3-oxoacyl-[acyl-carrier-protein] synthase I: CI807_08820, CI807_16180; 3-oxoacyl-[acyl-carrier-protein] synthase II: CI807_08805, fabF.
(10) 3-Oxooctanoyl-[acp] <=> (3R)-3-Hydroxyoctanoyl-[acyl-carrier protein]. (3R)-3-Hydroxyoctanoyl-[acyl-carrier protein] + NADP+ <=> 3-Oxooctanoyl-[acp] + NADPH + H+ (R04536, EC 1.1.1.100). Catalysed by 3-oxoacyl-[acyl-carrier protein] reductase: CI807_07755, CI807_08810, CI807_09985, CI807_12280, CI807_12285, CI807_16985, CI807_18720, CI807_24050, CI807_25610, CI807_26440, CI807_29440, fabG.
(11) (3R)-3-Hydroxyoctanoyl-[acyl-carrier protein] <=> trans-Oct-2-enoyl-[acp]. (3R)-3-Hydroxyoctanoyl-[acyl-carrier protein] <=> trans-Oct-2-enoyl-[acp] + H2O (R04537, EC 4.2.1.59). Catalysed by 3-hydroxyacyl-[acyl-carrier protein] dehydratase / trans-2-decenoyl-[acyl-carrier protein] isomerase: fabA; 3-hydroxyacyl-[acyl-carrier-protein] dehydratase: fabZ.
(12) trans-Oct-2-enoyl-[acp] <=> Octanoyl-[acp]. Octanoyl-[acp] + NAD+ <=> trans-Oct-2-enoyl-[acp] + NADH + H+ (R04958, EC 1.3.1.9). Catalysed by enoyl-[acyl-carrier protein] reductase / trans-2-enoyl-CoA reductase (NAD+): CI807_15150.
(13) Octanoyl-[acp] + Malonyl-[acyl-carrier protein] => 3-Oxodecanoyl-[acp]. Octanoyl-[acp] + Malonyl-[acyl-carrier protein] <=> 3-Oxodecanoyl-[acp] + CO2 + Acyl-carrier protein (R04960, EC 2.3.1.179, 2.3.1.41). Catalysed by 3-oxoacyl-[acyl-carrier-protein] synthase I: CI807_08820, CI807_16180; 3-oxoacyl-[acyl-carrier-protein] synthase II: CI807_08805, fabF.
(14) 3-Oxodecanoyl-[acp] <=> (3R)-3-Hydroxydecanoyl-[acyl-carrier protein]. (3R)-3-Hydroxydecanoyl-[acyl-carrier protein] + NADP+ <=> 3-Oxodecanoyl-[acp] + NADPH (R04534, EC 1.1.1.100). Catalysed by 3-oxoacyl-[acyl-carrier protein] reductase: CI807_07755, CI807_08810, CI807_09985, CI807_12280, CI807_12285, CI807_16985, CI807_18720, CI807_24050, CI807_25610, CI807_26440, CI807_29440, fabG.
(15) (3R)-3-Hydroxydecanoyl-[acyl-carrier protein] <=> trans-Dec-2-enoyl-[acp]. (3R)-3-Hydroxydecanoyl-[acyl-carrier protein] <=> trans-Dec-2-enoyl-[acp] + H2O (R04535, EC 4.2.1.59). Catalysed by 3-hydroxyacyl-[acyl-carrier protein] dehydratase / trans-2-decenoyl-[acyl-carrier protein] isomerase: fabA; 3-hydroxyacyl-[acyl-carrier-protein] dehydratase: fabZ.
(16) trans-Dec-2-enoyl-[acp] <=> Decanoyl-[acp]. Decanoyl-[acp] + NAD+ <=> trans-Dec-2-enoyl-[acp] + NADH + H+ (R04961, EC 1.3.1.9). Catalysed by enoyl-[acyl-carrier protein] reductase / trans-2-enoyl-CoA reductase (NAD+): CI807_15150.
(17) Decanoyl-[acp] + Malonyl-[acyl-carrier protein] => 3-Oxododecanoyl-[acp]. Decanoyl-[acp] + Malonyl-[acyl-carrier protein] <=> 3-Oxododecanoyl-[acp] + CO2 + Acyl-carrier protein (R04963, EC 2.3.1.179, 2.3.1.41). Catalysed by 3-oxoacyl-[acyl-carrier-protein] synthase I: CI807_08820, CI807_16180; 3-oxoacyl-[acyl-carrier-protein] synthase II: CI807_08805, fabF.
(18) 3-Oxododecanoyl-[acp] <=> (3R)-3-Hydroxydodecanoyl-[acyl-carrier protein]. (3R)-3-Hydroxydodecanoyl-[acyl-carrier protein] + NADP+ <=> 3-Oxododecanoyl-[acp] + NADPH + H+ (R04964, EC 1.1.1.100). Catalysed by 3-oxoacyl-[acyl-carrier protein] reductase: CI807_07755, CI807_08810, CI807_09985, CI807_12280, CI807_12285, CI807_16985, CI807_18720, CI807_24050, CI807_25610, CI807_26440, CI807_29440, fabG.
(19) (3R)-3-Hydroxydodecanoyl-[acyl-carrier protein] <=> trans-Dodec-2-enoyl-[acp]. (3R)-3-Hydroxydodecanoyl-[acyl-carrier protein] <=> trans-Dodec-2-enoyl-[acp] + H2O (R04965, EC 4.2.1.59). Catalysed by 3-hydroxyacyl-[acyl-carrier protein] dehydratase / trans-2-decenoyl-[acyl-carrier protein] isomerase: fabA; 3-hydroxyacyl-[acyl-carrier-protein] dehydratase: fabZ.
(20) trans-Dodec-2-enoyl-[acp] <=> Dodecanoyl-[acyl-carrier protein]. Dodecanoyl-[acyl-carrier protein] + NAD+ <=> trans-Dodec-2-enoyl-[acp] + NADH + H+ (R04724, EC 1.3.1.9). Catalysed by enoyl-[acyl-carrier protein] reductase / trans-2-enoyl-CoA reductase (NAD+): CI807_15150.
(21) Dodecanoyl-[acyl-carrier protein] + Malonyl-[acyl-carrier protein] => 3-Oxotetradecanoyl-[acp]. Dodecanoyl-[acyl-carrier protein] + Malonyl-[acyl-carrier protein] <=> 3-Oxotetradecanoyl-[acp] + CO2 + Acyl-carrier protein (R04726, EC 2.3.1.179, 2.3.1.41). Catalysed by 3-oxoacyl-[acyl-carrier-protein] synthase I: CI807_08820, CI807_16180; 3-oxoacyl-[acyl-carrier-protein] synthase II: CI807_08805, fabF.
(22) 3-Oxotetradecanoyl-[acp] <=> (3R)-3-Hydroxytetradecanoyl-[acyl-carrier protein]. (3R)-3-Hydroxytetradecanoyl-[acyl-carrier protein] + NADP+ <=> 3-Oxotetradecanoyl-[acp] + NADPH + H+ (R04566, EC 1.1.1.100). Catalysed by 3-oxoacyl-[acyl-carrier protein] reductase: CI807_07755, CI807_08810, CI807_09985, CI807_12280, CI807_12285, CI807_16985, CI807_18720, CI807_24050, CI807_25610, CI807_26440, CI807_29440, fabG.
(23) (3R)-3-Hydroxytetradecanoyl-[acyl-carrier protein] <=> trans-Tetradec-2-enoyl-[acp]. (3R)-3-Hydroxytetradecanoyl-[acyl-carrier protein] <=> trans-Tetradec-2-enoyl-[acp] + H2O (R04568, EC 4.2.1.59). Catalysed by 3-hydroxyacyl-[acyl-carrier protein] dehydratase / trans-2-decenoyl-[acyl-carrier protein] isomerase: fabA; 3-hydroxyacyl-[acyl-carrier-protein] dehydratase: fabZ.
(24) trans-Tetradec-2-enoyl-[acp] <=> Tetradecanoyl-[acp]. Tetradecanoyl-[acp] + NAD+ <=> trans-Tetradec-2-enoyl-[acp] + NADH + H+ (R04966, EC 1.3.1.9). Catalysed by enoyl-[acyl-carrier protein] reductase / trans-2-enoyl-CoA reductase (NAD+): CI807_15150.
(25) Tetradecanoyl-[acp] + Malonyl-[acyl-carrier protein] => 3-Oxohexadecanoyl-[acp]. Tetradecanoyl-[acp] + Malonyl-[acyl-carrier protein] <=> 3-Oxohexadecanoyl-[acp] + CO2 + Acyl-carrier protein (R04968, EC 2.3.1.179, 2.3.1.41). Catalysed by 3-oxoacyl-[acyl-carrier-protein] synthase I: CI807_08820, CI807_16180; 3-oxoacyl-[acyl-carrier-protein] synthase II: CI807_08805, fabF.
(26) 3-Oxohexadecanoyl-[acp] <=> (3R)-3-Hydroxypalmitoyl-[acyl-carrier protein]. (3R)-3-Hydroxypalmitoyl-[acyl-carrier protein] + NADP+ <=> 3-Oxohexadecanoyl-[acp] + NADPH + H+ (R04543, EC 1.1.1.100). Catalysed by 3-oxoacyl-[acyl-carrier protein] reductase: CI807_07755, CI807_08810, CI807_09985, CI807_12280, CI807_12285, CI807_16985, CI807_18720, CI807_24050, CI807_25610, CI807_26440, CI807_29440, fabG.
(27) (3R)-3-Hydroxypalmitoyl-[acyl-carrier protein] <=> trans-Hexadec-2-enoyl-[acp]. (3R)-3-Hydroxypalmitoyl-[acyl-carrier protein] <=> trans-Hexadec-2-enoyl-[acp] + H2O (R04544, EC 4.2.1.59). Catalysed by 3-hydroxyacyl-[acyl-carrier protein] dehydratase / trans-2-decenoyl-[acyl-carrier protein] isomerase: fabA; 3-hydroxyacyl-[acyl-carrier-protein] dehydratase: fabZ.
(28) trans-Hexadec-2-enoyl-[acp] <=> Hexadecanoyl-[acp]. Hexadecanoyl-[acp] + NAD+ <=> trans-Hexadec-2-enoyl-[acp] + NADH + H+ (R04969, EC 1.3.1.9). Catalysed by enoyl-[acyl-carrier protein] reductase / trans-2-enoyl-CoA reductase (NAD+): CI807_15150.

Reaction sequence 2 (genes listed for only part of it):
(1) Acetyl-CoA <=> Malonyl-CoA. ATP + Acetyl-CoA + HCO3- <=> ADP + Orthophosphate + Malonyl-CoA (R00742, EC 6.4.1.2). Catalysed by acetyl-CoA carboxylase, biotin carboxylase subunit: accC (CI807_09805); acetyl-CoA carboxylase carboxyl transferase subunit alpha: CI807_13305; acetyl-CoA carboxylase carboxyl transferase subunit beta: CI807_27040; acetyl-CoA carboxylase biotin carboxyl carrier protein: accB (CI807_09810).
(2) Malonyl-CoA => Malonyl-[acyl-carrier protein]. Malonyl-CoA + Acyl-carrier protein <=> CoA + Malonyl-[acyl-carrier protein] (R01626, EC 2.3.1.39). Catalysed by [acyl-carrier-protein] S-malonyltransferase: fabD (CI807_29740).
(3) From the substrate of step 1: Acetyl-CoA => Acetyl-[acyl-carrier protein]. Reaction R01624.
(4) Acetyl-[acyl-carrier protein] + Malonyl-[acyl-carrier protein] => Acetoacetyl-[acp]. Reaction R04355 (CI807_08820, CI807_16180, CI807_08805, fabF), as in step 1 of reaction sequence 1.
  Alternative to steps 3-4: Acetyl-CoA + Malonyl-[acyl-carrier protein] => Acetoacetyl-[acp]. Acetyl-CoA + Malonyl-[acyl-carrier protein] <=> Acetoacetyl-[acp] + CoA + CO2 (R10707, EC 2.3.1.180). Catalysed by 3-oxoacyl-[acyl-carrier-protein] synthase III: CI807_28355.

Further reactions:
  Hexadecanoic acid => Palmitoyl-CoA. ATP + Hexadecanoic acid + CoA <=> AMP + Palmitoyl-CoA + Diphosphate (R01280, EC 6.2.1.3). Catalysed by long-chain-fatty-acid---CoA ligase: CI807_16220, CI807_24035, CI807_30425, CI807_30430.
  Acyl-[acyl-carrier protein] + Malonyl-[acyl-carrier protein] => 3-Oxoacyl-[acyl-carrier protein]. Acyl-[acyl-carrier protein] + Malonyl-[acyl-carrier protein] <=> 3-Oxoacyl-[acyl-carrier protein] + CO2 + Acyl-carrier protein (R02768, EC 2.3.1.179, 2.3.1.41). Catalysed by 3-oxoacyl-[acyl-carrier-protein] synthase I: CI807_08820, CI807_16180; 3-oxoacyl-[acyl-carrier-protein] synthase II: CI807_08805, fabF.
  3-Oxoacyl-[acyl-carrier protein] <=> (3R)-3-Hydroxyacyl-[acyl-carrier protein]. (3R)-3-Hydroxyacyl-[acyl-carrier protein] + NADP+ <=> 3-Oxoacyl-[acyl-carrier protein] + NADPH + H+ (R02767, EC 1.1.1.100). Catalysed by 3-oxoacyl-[acyl-carrier protein] reductase: CI807_07755, CI807_08810, CI807_09985, CI807_12280, CI807_12285, CI807_16985, CI807_18720, CI807_24050, CI807_25610, CI807_26440, CI807_29440, fabG.
  (3R)-3-Hydroxyacyl-[acyl-carrier protein] <=> trans-2,3-Dehydroacyl-[acyl-carrier protein]. (3R)-3-Hydroxyacyl-[acyl-carrier protein] <=> trans-2,3-Dehydroacyl-[acyl-carrier protein] + H2O (R10208, EC 4.2.1.59). Catalysed by 3-hydroxyacyl-[acyl-carrier protein] dehydratase / trans-2-decenoyl-[acyl-carrier protein] isomerase: fabA; 3-hydroxyacyl-[acyl-carrier-protein] dehydratase: fabZ.
  trans-2,3-Dehydroacyl-[acyl-carrier protein] <=> Acyl-[acyl-carrier protein]. Acyl-[acyl-carrier protein] + NAD+ <=> trans-2,3-Dehydroacyl-[acyl-carrier protein] + NADH + H+ (R01403, EC 1.3.1.9). Catalysed by enoyl-[acyl-carrier protein] reductase / trans-2-enoyl-CoA reductase (NAD+): CI807_15150.
  Hexadecanoyl-[acp] + Malonyl-[acyl-carrier protein] => 3-Oxostearoyl-[acp]. Hexadecanoyl-[acp] + Malonyl-[acyl-carrier protein] <=> 3-Oxostearoyl-[acp] + Acyl-carrier protein + CO2 (R07762, EC 2.3.1.179, 2.3.1.41). Catalysed by 3-oxoacyl-[acyl-carrier-protein] synthase I: CI807_08820, CI807_16180; 3-oxoacyl-[acyl-carrier-protein] synthase II: CI807_08805, fabF.
  3-Oxostearoyl-[acp] <=> (3R)-3-Hydroxyoctadecanoyl-[acyl-carrier protein]. 3-Oxostearoyl-[acp] + NADPH + H+ <=> (3R)-3-Hydroxyoctadecanoyl-[acyl-carrier protein] + NADP+ (R07763, EC 1.1.1.100). Catalysed by 3-oxoacyl-[acyl-carrier protein] reductase: CI807_07755, CI807_08810, CI807_09985, CI807_12280, CI807_12285, CI807_16985, CI807_18720, CI807_24050, CI807_25610, CI807_26440, CI807_29440, fabG.
  (3R)-3-Hydroxyoctadecanoyl-[acyl-carrier protein] <=> (2E)-Octadecenoyl-[acp]. (3R)-3-Hydroxyoctadecanoyl-[acyl-carrier protein] <=> (2E)-Octadecenoyl-[acp] + H2O (R07764, EC 2.3.1.-, 4.2.1.-). Catalysed by 3-hydroxyacyl-[acyl-carrier-protein] dehydratase: fabZ.
  trans-Dec-2-enoyl-[acp] <=> cis-Dec-3-enoyl-[acp] (R07639, EC 5.3.3.14). Catalysed by 3-hydroxyacyl-[acyl-carrier protein] dehydratase / trans-2-decenoyl-[acyl-carrier protein] isomerase: fabA.
  Long-chain fatty acid => Long-chain acyl-CoA. ATP + Long-chain fatty acid + CoA <=> AMP + Diphosphate + Long-chain acyl-CoA (R00390, EC 6.2.1.3). Catalysed by long-chain-fatty-acid---CoA ligase: CI807_16220, CI807_24035, CI807_30425, CI807_30430.

This pathway is Fatty acid biosynthesis - Pseudomonas sp. NS1(2017).
KEGG pathway psns00061
Class: Metabolism > Lipid metabolism

Modules complete in this genome:
  beta-Oxidation, acyl-CoA synthesis (M00086)
  Fatty acid biosynthesis, initiation (M00082)
  Fatty acid biosynthesis, elongation (M00083)
